One subsystem of bin23.mdl (vicru93/Community-scale-metabolic-modelling-in-AD), a genome-scale metabolic model of an organism or community that the file does not name: 9 reactions.
The model file names no subsystems; reactions are grouped by the subsystem or pathway that their identifiers have in BiGG, VMH, KEGG or MetaCyc, so a group may be only a fragment of its pathway.

- 2-Octaprenyl-6-methoxy-1,4-benzoquinone + S-Adenosyl-L-methionine → 2-Octaprenyl-3-methyl-6-methoxy-1,4-benzoquinone + S-Adenosyl-homocysteine + H+ in the cytosol. rxn03397_c0 (EC 2.1.1.201), no gene assigned. Rhea 27775, 44755; KEGG R04990; MetaNetX MNXR105158.
- NADPH + O2 + H+ + 2-Octaprenyl-3-methyl-6-methoxy-1,4-benzoquinone → H2O + NADP + 2-Octaprenyl-3-methyl-5-hydroxy-6-methoxy-1,4-benzoquinone in the cytosol. 2-Octaprenyl-3-methyl-6-methoxy-1,4-benzoquinone ,NADPH2:oxygen oxidoreductase (EC 1.14.13.-), no gene assigned. KEGG R06146; MetaNetX MNXR110037.
- 2-Octaprenyl-3-methyl-5-hydroxy-6-methoxy-1,4-benzoquinone + S-Adenosyl-L-methionine → S-Adenosyl-homocysteine + H+ + Ubiquinone-8 in the cytosol. 3-demethylubiquinone-9 3-o-methyltransferase (EC 2.1.1.64), no gene assigned. Rhea 28680; KEGG R05614; MetaNetX MNXR109714.
- 4-Hydroxybenzoate + Farnesylfarnesylgeraniol → 3-Octaprenyl-4-hydroxybenzoate + PPi + H+ in the cytosol. all-trans-octaprenyl-diphosphate:4-hydroxybenzoate 3-octaprenyltransferase (EC 2.5.1.39, 2.5.1.-), no gene assigned. Rhea 27783, 27785; KEGG R05615; MetaNetX MNXR100566.
- H+ + 3-Octaprenyl-4-hydroxybenzoate → CO2 + 2-Octaprenylphenol in the cytosol. 3-octaprenyl-4-hydroxybenzoate carboxy-lyase (EC 4.1.1.-), no gene assigned. Rhea 27781, 27779; KEGG R04986; MetaNetX MNXR102201.
- Chorismate → Isochorismate in the cytosol. Chorismate hydroxymutase (EC 5.4.4.2, 5.4.99.6), no gene assigned. Rhea 18988; KEGG R01717; MetaNetX MNXR100784.
- SHCHC → H2O + Succinylbenzoate in the cytosol. (1R,6R)-6-hydroxy-2-succinylcyclohexa-2,4-diene-1-carboxylate hydrolyase (2-succinylbenzoate-forming) (EC 4.2.1.113), no gene assigned. Rhea 10199, 10197; KEGG R04031; MetaNetX MNXR108605.
- Succinylbenzoate + ATP + CoA → PPi + AMP + H+ + Succinylbenzoyl-CoA in the cytosol. O-Succinylbenzoate:CoA ligase (AMP-forming) (EC 6.2.1.26), no gene assigned. Rhea 17012, 17010; KEGG R04030; MetaNetX MNXR104612, MNXR142014.
- S-Adenosyl-L-methionine + 2-Octaprenyl-6-hydroxyphenol → S-Adenosyl-homocysteine + H+ + 2-Octaprenyl-6-methoxyphenol in the cytosol. S-adenosyl-L-methionine:3-(all-trans-octaprenyl)benzene-1,2-diol 2-O-methyltransferase (EC 2.1.1.222), no gene assigned. Rhea 27771, 27773; KEGG R04988; MetaNetX MNXR102170.

Subsystem: Ubiquinone and other terpenoid-quinone biosynthesis